One subsystem of Path2Models BMID000000141531, a genome-scale metabolic model of Methylotenera sp. (strain 301): 15 reactions and 10 genes.
The model assigns no subsystems; reactions are grouped by the KEGG pathway of their KEGG reaction, so a group may be only a fragment of its pathway. Arrows are two-way because the pipeline did not curate directions.

reaction | equation | compartment | EC | gene rule | PMID
L-Isoleucine:oxygen oxidoreductase (deaminating) | H2O + L-isoleucine zwitterion + dioxygen <=> NH4(+) + hydrogen peroxide + (S)-3-methyl-2-oxovalerate | intracellular | 1.4.3.2 | M301_2151 | -
L-Isoleucine:2-oxoglutarate aminotransferase | 2-oxoglutarate + L-isoleucine zwitterion <=> (S)-3-methyl-2-oxovalerate + L-glutamate | intracellular | 2.6.1.42, 2.6.1.67 | M301_2151 or MetaCyc_GHRP_2197_MONOMER | -
R07603 | 2 H(+) + (S)-3-methyl-2-oxovalerate + Thiamine diphosphate <=> CO(2) + 2-Methyl-1-hydroxybutyl-TPP | intracellular | 1.2.4.4 | M301_0676 | -
R07604 | H(+) + [Dihydrolipoyllysine-residue (2-methylpropanoyl)transferase] S-(2-methylbutanoyl)dihydrolipoyllysine + Thiamine diphosphate <=> 2-Methyl-1-hydroxybutyl-TPP + Enzyme N6-(lipoyl)lysine | intracellular | 1.2.4.4 | M301_0676 | -
enzyme N6-(dihydrolipoyl)lysine:NAD+ oxidoreductase | H(+) + NADH(2-) + Enzyme N6-(lipoyl)lysine <=> dihydrolipoylprotein + NAD(+) | intracellular | 1.8.1.4 | M301_0676 or M301_0669 or M301_0670 | -
(S)-2-methylbutanoyl-CoA:enzyme N6-(dihydrolipoyl)lysine S-(2-methylbutanoyl)transferase | dihydrolipoylprotein + 2-methylbutanoyl-CoA <=> CoA + [Dihydrolipoyllysine-residue (2-methylpropanoyl)transferase] S-(2-methylbutanoyl)dihydrolipoyllysine | intracellular | 2.3.1.168 | M301_0676 | -
(S)-Methylmalonate semialdehyde:NAD+ oxidoreductase | H2O + NAD(+) + (S)-methylmalonate semialdehyde <=> 2 H(+) + NADH(2-) + methylmalonate(2-) | intracellular | 1.2.1.3 | M301_0904 | -
(S)-Methylmalonate semialdehyde:NAD+ oxidoreductase (CoA-propanoylating) | CoA + NAD(+) + (S)-methylmalonate semialdehyde <=> NADH(2-) + CO(2) + propionyl-CoA(4-) | intracellular | 1.2.1.27 | M301_1029 | -
L-leucine:NAD+ oxidoreductase (deaminating) | H(+) + NADH(2-) + NH4(+) + 4-methyl-2-oxopentanoate <=> L-leucine zwitterion + H2O + NAD(+) | intracellular | 1.4.1.9 | M301_2151 | -
L-Leucine:2-oxoglutarate aminotransferase | 4-methyl-2-oxopentanoate + L-glutamate <=> L-leucine zwitterion + 2-oxoglutarate | intracellular | 2.6.1.42, 2.6.1.6, 2.6.1.67 | M301_2151 or MetaCyc_GHRP_2197_MONOMER | -
L-Valine:2-oxoglutarate aminotransferase | 3-methyl-2-oxobutanoate + L-glutamate <=> L-valine zwitterion + 2-oxoglutarate | intracellular | 2.6.1.42, 2.6.1.6 | M301_2151 or M301_1098 or MetaCyc_GHRP_2197_MONOMER | -
L-3-amino-isobutanoate:2-oxoglutarate aminotransferase | 2-oxoglutarate + (S)-3-aminoisobutyric acid zwitterion <=> L-glutamate + (S)-methylmalonate semialdehyde | intracellular | 2.6.1.22 | MetaCyc_GHRP_1103_MONOMER | -
L-Alanine:3-oxopropanoate aminotransferase | L-alanine zwitterion + (S)-methylmalonate semialdehyde <=> (S)-3-aminoisobutyric acid zwitterion + pyruvate | intracellular | 2.6.1.18 | M301_1030 | -
3-Hydroxy-2-methylpropanoate:NAD+ oxidoreductase | 3-hydroxy-2-isobutyrate + NAD(+) <=> H(+) + NADH(2-) + (S)-methylmalonate semialdehyde | intracellular | 1.1.1.31, 1.1.1.35 | - | -
L-Valine:NAD+ oxidoreductase(deaminating) | H(+) + NADH(2-) + NH4(+) + 3-methyl-2-oxobutanoate <=> L-valine zwitterion + H2O + NAD(+) | intracellular | 1.4.1.23, 1.4.1.9 | M301_1098 or M301_2151 | -

Genes: M301_0676, M301_0669, M301_0670, M301_2151, M301_1098, MetaCyc_GHRP_2197_MONOMER, M301_0904, M301_1029, M301_1030, MetaCyc_GHRP_1103_MONOMER

Subsystem: Valine, leucine and isoleucine degradation